Fructose and mannose metabolism in an organism or community that the file does not name
Subsystem of ModelinRefCondition_phllqne_c (bgoli/cbmpy-dev), a genome-scale metabolic model of an organism or community that the file does not name. It holds 3 reactions.
The model file names no subsystems; reactions are grouped by the subsystem or pathway that their identifiers have in BiGG, VMH, KEGG or MetaCyc, so a group may be only a fragment of its pathway.

- H+ + NADPH + GDP-4-dehydro-6-deoxy-D-mannose -> NADP+ + GDP-L-fucose in the cytosol. GDP-L-fucose synthase (EC 1.1.1.271), no gene assigned.
- D-Fructose 1-phosphate <-> D-Glyceraldehyde + Dihydroxyacetone phosphate in the cytosol. D-Fructose 1-phosphate D-glyceraldehyde-3-phosphate-lyase (EC 4.1.2.13), no gene assigned.
- H+ + GTP + D-Mannose 1-phosphate -> Diphosphate + GDP-D-mannose in the cytosol. mannose-1-phosphate guanylyltransferase (EC 2.7.7.13), no gene assigned.